Valine, leucine and isoleucine biosynthesis in Clostridium botulinum (strain Langeland / NCTC 10281 / Type F)
Subsystem of Path2Models BMID000000140662, a genome-scale metabolic model of Clostridium botulinum (strain Langeland / NCTC 10281 / Type F). It holds 12 reactions and 7 genes.
The model assigns no subsystems; reactions are grouped by the KEGG pathway of their KEGG reaction, so a group may be only a fragment of its pathway. Arrows are two-way because the pipeline did not curate directions.

1. 2,3-Dihydroxy-3-methylbutanoate hydro-lyase (MNXR1535_i), EC 4.2.1.9
   2,3-dihydroxy-3-methylbutanoate <-> H2O + 3-methyl-2-oxobutanoate  (intracellular)
   Genes: CLI_0364 or MetaCyc_GJIE_345_MONOMER

2. L-Valine:2-oxoglutarate aminotransferase (MNXR32586_i), EC 2.6.1.42, 2.6.1.6
   3-methyl-2-oxobutanoate + L-glutamate <-> L-valine zwitterion + 2-oxoglutarate  (intracellular)
   Genes: CLI_2806 or MetaCyc_GJIE_2770_MONOMER

3. L-Isoleucine:2-oxoglutarate aminotransferase (MNXR31743_i), EC 2.6.1.42, 2.6.1.67
   2-oxoglutarate + L-isoleucine zwitterion <-> (S)-3-methyl-2-oxovalerate + L-glutamate  (intracellular)
   Genes: CLI_2806 or MetaCyc_GJIE_2770_MONOMER

4. (R)-2,3-Dihydroxy-3-methylpentanoate hydro-lyase (MNXR1536_i), EC 4.2.1.9
   H2O + (S)-3-methyl-2-oxovalerate <-> (2R,3R)-2,3-dihydroxy-3-methylpentanoate  (intracellular)
   Genes: CLI_0364 or MetaCyc_GJIE_345_MONOMER

5. L-Isoleucine:NAD+ oxidoreductase(deaminating) (MNXR14982_i), EC 1.4.1.9
   H2O + L-isoleucine zwitterion + NAD(+) <-> H(+) + NADH(2-) + NH4(+) + (S)-3-methyl-2-oxovalerate  (intracellular)
   Genes: CLI_2806

6. L-leucine:NAD+ oxidoreductase (deaminating) (MNXR5732_i), EC 1.4.1.9
   H(+) + NADH(2-) + NH4(+) + 4-methyl-2-oxopentanoate <-> L-leucine zwitterion + H2O + NAD(+)  (intracellular)
   Genes: CLI_2806

7. L-Leucine:2-oxoglutarate aminotransferase (MNXR31792_i), EC 2.6.1.42, 2.6.1.6, 2.6.1.67
   4-methyl-2-oxopentanoate + L-glutamate <-> L-leucine zwitterion + 2-oxoglutarate  (intracellular)
   Genes: CLI_2806 or MetaCyc_GJIE_2770_MONOMER

8. L-Valine:NAD+ oxidoreductase(deaminating) (MNXR14818_i), EC 1.4.1.23, 1.4.1.9
   H(+) + NADH(2-) + NH4(+) + 3-methyl-2-oxobutanoate <-> L-valine zwitterion + H2O + NAD(+)  (intracellular)
   Genes: CLI_2806

9. L-Valine:pyruvate aminotransferase (MNXR5342_i), EC 2.6.1.66
   3-methyl-2-oxobutanoate + L-alanine zwitterion <-> L-valine zwitterion + pyruvate  (intracellular)
   Genes: CLI_2806 or MetaCyc_GJIE_1773_MONOMER

10. pyruvate:2-oxobutanoate acetaldehydetransferase (decarboxylating) (MNXR385_i), EC 2.2.1.6, 4.1.3.18
   H(+) + 2-oxobutanoate + pyruvate <-> (S)-2-hydroxy-2-ethyl-3-oxobutanoate + CO(2)  (intracellular)

11. pyruvate:pyruvate acetaldehydetransferase (decarboxylating) (MNXR392_i), EC 2.2.1.6, 4.1.3.18
   H(+) + 2 pyruvate <-> CO(2) + 2-acetyllactate  (intracellular)

12. L-threonine ammonia-lyase (2-oxobutanoate-forming) (MNXR5058_i), EC 4.3.1.19
   NH4(+) + 2-oxobutanoate <-> L-threonine zwitterion  (intracellular)
   Genes: CLI_3689 or MetaCyc_GJIE_3654_MONOMER

Genes: CLI_3689, MetaCyc_GJIE_3654_MONOMER, CLI_2806, MetaCyc_GJIE_2770_MONOMER, CLI_0364, MetaCyc_GJIE_345_MONOMER, MetaCyc_GJIE_1773_MONOMER